One subsystem of EMBL GEMs Rothia mucilaginosa DY 18, a genome-scale metabolic model of Rothia mucilaginosa DY 18: 18 reactions and 1 gene.
The model file names no subsystems; reactions are grouped by the subsystem or pathway that their identifiers have in BiGG, VMH, KEGG or MetaCyc, so a group may be only a fragment of its pathway.

reaction | equation | compartment | EC | gene rule | PMID
3-deoxy -D-manno-octulosonic -acid 8-phosphate synthase | D-Arabinose 5-phosphate + H2O + Phosphoenolpyruvate → 3-Deoxy-D-manno-octulosonate 8-phosphate + Phosphate | cytosol | 2.5.1.55 | - | -
3-deoxy-manno-octulosonate-8-phosphatase | H2O + 3-Deoxy-D-manno-octulosonate 8-phosphate → 3-Deoxy-D-manno-2-octulosonate + Phosphate | cytosol | 3.1.3.45 | - | -
Galactosyltransferase LPS O antigen biosynthesis | Undecaprenyl phosphate + UDPgalactose → UMP + Undecaprenyl-diphosphate-galactose | cytosol | - | - | -
Rhamnosyl transferase LPS O antigen biosynthesis | DTDP-L-rhamnose + Undecaprenyl-diphosphate-galactose → DTDP + H+ + Undecaprenyl-diphosphate-galactose-rhamnose | cytosol | - | - | -
Mannosyl transferase LPS O antigen biosynthesis | GDP-D-mannose + Undecaprenyl-diphosphate-galactose-rhamnose → GDP + H+ + Undecaprenyl-diphosphate-galactose-rhamnose-mannose | cytosol | - | - | -
Abequosyl transferase LPS O antigen biosynthesis | Undecaprenyl-diphosphate-galactose-rhamnose-mannose + CDP-abequose → CDP + H+ + Undecaprenyl diphosphate galactose-rhamnose-mannose-abequose | cytosol | - | - | -
UDP-N-acetylglucosamine acyltransferase | (R)-3-Hydroxytetradecanoyl-[acyl-carrier protein] + UDP-N-acetyl-D-glucosamine ⇌ Acyl carrier protein + UDP-3-O-(3-hydroxytetradecanoyl)-N-acetylglucosamine | cytosol | 2.3.1.129 | - | -
UDP-3-O-acetylglucosamine deacetylase | H2O + UDP-3-O-(3-hydroxytetradecanoyl)-N-acetylglucosamine → Acetate + UDP-3-O-(3-hydroxytetradecanoyl)-D-glucosamine | cytosol | 3.5.1.108 | - | -
UDP-3-O-(3-hydroxymyristoyl)glucosamine acyltransferase | (R)-3-Hydroxytetradecanoyl-[acyl-carrier protein] + UDP-3-O-(3-hydroxytetradecanoyl)-D-glucosamine → Acyl carrier protein + H+ + UDP-2,3-bis(3-hydroxytetradecanoyl)glucosamine | cytosol | 2.3.1.191 | - | -
Lipid A disaccaride synthase | 2,3-Bis(3-hydroxytetradecanoyl)-beta-D-glucosaminyl 1-phosphate + UDP-2,3-bis(3-hydroxytetradecanoyl)glucosamine → H+ + Lipid A Disaccharide + UDP | cytosol | 2.4.1.182 | - | -
Tetraacyldisaccharide 4'kinase | ATP + Lipid A Disaccharide → ADP + H+ + 2,3,2'3'-Tetrakis(beta-hydroxymyristoyl)-D-glucosaminyl-1,6-beta-D-glucosamine 1,4'-bisphosphate | cytosol | 2.7.1.130 | - | -
3-deoxy-D-manno-octulosonic acid transferase | CMP-3-deoxy-D-manno-octulosonate + 2,3,2'3'-Tetrakis(beta-hydroxymyristoyl)-D-glucosaminyl-1,6-beta-D-glucosamine 1,4'-bisphosphate → CMP + H+ + KDO-lipid IV(A) | cytosol | 2.4.99.12 | - | -
3-deoxy-D-manno-octulosonic acid transferase | CMP-3-deoxy-D-manno-octulosonate + KDO-lipid IV(A) → CMP + H+ + KDO(2)-lipid IV(A) | cytosol | 2.4.99.13 | - | -
Endotoxin Synthesis (lauroyl transferase) | Dodecanoyl-ACP (n-C12:0ACP) + KDO(2)-lipid IV(A) → Acyl carrier protein + KDO(2)-lipid IV(A) with laurate | cytosol | 2.3.1.241 | - | -
Endotoxin Synthesis (myristoyl transferase) | KDO(2)-lipid IV(A) with laurate + Myristoyl-ACP (n-C14:0ACP) → Acyl carrier protein + KDO(2)-lipid (A) | cytosol | 2.3.1.243 | - | -
Lipid A transport via ABC system (periplasm) | ATP [cytosol] + H2O [cytosol] + KDO(2)-lipid (A) [cytosol] → ADP [cytosol] + H+ [cytosol] + Phosphate [cytosol] + KDO(2)-lipid (A) [periplasm] | several | - | WP_012902913.1 | -
Lipid A transport via vector (periplasm to extracellular) | KDO(2)-lipid (A) [periplasm] → KDO(2)-lipid (A) [extracellular space] | several | - | - | -
UDP-sugar hydrolase | H2O + UDP-2,3-bis(3-hydroxytetradecanoyl)glucosamine → 2 H+ + 2,3-Bis(3-hydroxytetradecanoyl)-beta-D-glucosaminyl 1-phosphate + UMP | cytosol | 3.6.1.54 | - | -

Subsystem: Lipopolysaccharide Biosynthesis / Recycling